Cardiolipin Biosynthesis CL(a-13:0/i-13:0/i-15:0/19:0) (PW387148)

Organism: Homo sapiens
Category: Metabolic

Description
Cardiolipin (CL) is an important component of the inner mitochondrial membrane where it constitutes about 20% of the total lipid composition. It is essential for the optimal function of numerous enzymes that are involved in mitochondrial energy metabolism (Wikipedia). Cardiolipin biosynthesis occurs mainly in the mitochondria, but there also exists an alternative synthesis route for CDP-diacylglycerol that takes place in the endoplasmic reticulum. This second route may supplement this pathway. All membrane-localized enzymes are coloured dark green in the image. First, dihydroxyacetone phosphate (or glycerone phosphate) from glycolysis is used by the cytosolic enzyme glycerol-3-phosphate dehydrogenase [NAD(+)] to synthesize sn-glycerol 3-phosphate. Second, the mitochondrial outer membrane enzyme glycerol-3-phosphate acyltransferase esterifies an acyl-group to the sn-1 position of sn-glycerol 3-phosphate to form 1-acyl-sn-glycerol 3-phosphate (lysophosphatidic acid or LPA). Third, the enzyme 1-acyl-sn-glycerol-3-phosphate acyltransferase converts LPA into phosphatidic acid (PA or 1,2-diacyl-sn-glycerol 3-phosphate) by esterifying an acyl-group to the sn-2 position of the glycerol backbone. PA is then transferred to the inner mitochondrial membrane to continue cardiolipin synthesis. Fourth, magnesium-dependent phosphatidate cytidylyltransferase catalyzes the conversion of PA into CDP-diacylglycerol. Fifth, CDP-diacylglycerol--glycerol-3-phosphate 3-phosphatidyltransferase synthesizes phosphatidylglycerophosphate (PGP). Sixth, phosphatidylglycerophosphatase and protein-tyrosine phosphatase dephosphorylates PGP to form phosphatidylglycerol (PG). Last, cardiolipin synthase catalyzes the synthesis of cardiolipin by transferring a phosphatidyl group from a second CDP-diacylglycerol to PG. It requires a divalent metal cation cofactor.

Reactions among these elements
1. Dihydroxyacetone phosphate + NADH => Glycerol 3-phosphate + NAD; catalyst: Glycerol-3-phosphate dehydrogenase [NAD(+)], cytoplasmic (GPD1)
2. Anteisotridecanoyl-CoA + Glycerol 3-phosphate => Coenzyme A + LysoPA(a-13:0/0:0); catalyst: Glycerol-3-phosphate acyltransferase (GPAM)
3. LysoPA(a-13:0/0:0) + Isotridecanoyl-CoA => PA(a-13:0/i-13:0) + Coenzyme A; catalyst: 1-Acyl-sn-glycerol-3-phosphate acyltransferase epsilon (AGPAT5)
4. Cytidine triphosphate + PA(a-13:0/i-13:0) => Pyrophosphate + CDP-DG(a-13:0/i-13:0); catalyst: Phosphatidate cytidylyltransferase 2 (CDS2)
5. CDP-DG(a-13:0/i-13:0) + Glycerol 3-phosphate => PGP(a-13:0/i-13:0) + Cytidine monophosphate; catalyst: CDP-diacylglycerol--glycerol-3-phosphate 3-phosphatidyltransferase, mitochondrial (PGS1)

Proteins
Glycerol-3-phosphate dehydrogenase [NAD(+)], cytoplasmic (GPD1, P21695); 1-Acyl-sn-glycerol-3-phosphate acyltransferase epsilon (AGPAT5, Q9NUQ2); Phosphatidate cytidylyltransferase 2 (CDS2, O95674); CDP-diacylglycerol--glycerol-3-phosphate 3-phosphatidyltransferase, mitochondrial (PGS1, Q32NB8); Phosphatidylglycerophosphatase and protein-tyrosine phosphatase 1 (PTPMT1, Q8WUK0); Cardiolipin synthase (CRLS1, Q9UJA2); Glycerol-3-phosphate acyltransferase

Genes in the diagram
GPAM

Metabolites
Anteisotridecanoyl-CoA; CDP-DG(a-13:0/i-13:0); Coenzyme A; Cytidine monophosphate; Cytidine triphosphate; Dihydroxyacetone phosphate; Glycerol 3-phosphate; Hydrogen Ion; Isotridecanoyl-CoA; LysoPA(a-13:0/0:0); NAD; NADH; PA(a-13:0/i-13:0); PG(16:0/16:0); PGP(a-13:0/i-13:0); Phosphate; Pyrophosphate; Water

References
PMID 16678169, PMID 21173190, PMID 22409430, PMID 18238778, PMID 16460752